One carbon pool by folate in Xenorhabdus nematophila (strain ATCC 19061 / DSM 3370 / LMG 1036 / NCIB 9965 / AN6)
Subsystem of Path2Models BMID000000141223, a genome-scale metabolic model of Xenorhabdus nematophila (strain ATCC 19061 / DSM 3370 / LMG 1036 / NCIB 9965 / AN6). It holds 27 reactions and 23 genes.
The model assigns no subsystems; reactions are grouped by the KEGG pathway of their KEGG reaction, so a group may be only a fragment of its pathway. Arrows are two-way because the pipeline did not curate directions.

- (6R)-5,10-methylenetetrahydrofolate + dUMP <=> dTMP + dihydrofolate(2-) in the intracellular. 5,10-Methylenetetrahydrofolate:dUMP C-methyltransferase (EC 2.1.1.45), encoded by thyA or MetaCyc_GHY4_4028_MONOMER. KEGG R02101.
- H(+) + NADH(2-) + dihydrofolate(2-) <=> (6S)-5,6,7,8-tetrahydrofolate + NAD(+) in the intracellular. 5,6,7,8-tetrahydrofolate:NAD+ oxidoreductase (EC 1.5.1.3), encoded by folA. KEGG R00936.
- H(+) + NADH(2-) + folate <=> dihydrofolate(2-) + NAD(+) in the intracellular. dihydrofolate:NAD+ oxidoreductase (EC 1.5.1.3), encoded by folA. KEGG R02235.
- H(+) + dihydrofolate(2-) + NADPH <=> NADP(+) + (6S)-5,6,7,8-tetrahydrofolate in the intracellular. 5,6,7,8-tetrahydrofolate:NADP+ oxidoreductase (EC 1.5.1.3), encoded by folA or MetaCyc_GHY4_4048_MONOMER. KEGG R00939.
- H(+) + NADPH + folate <=> dihydrofolate(2-) + NADP(+) in the intracellular. dihydrofolate:NADP+ oxidoreductase (EC 1.5.1.3), encoded by folA. KEGG R02236.
- H(+) + (6R)-5,10-methylenetetrahydrofolate + NADPH <=> 5-methyltetrahydrofolate(2-) + NADP(+) in the intracellular. 5-methyltetrahydrofolate:NADP+ oxidoreductase (EC 1.5.1.20, 1.7.99.5), encoded by metF. KEGG R01224.
- H(+) + NADH(2-) + (6R)-5,10-methylenetetrahydrofolate <=> 5-methyltetrahydrofolate(2-) + NAD(+) in the intracellular. 5-methyltetrahydrofolate:NAD+ oxidoreductase (EC 1.5.1.20), encoded by metF or MetaCyc_GHY4_261_MONOMER. KEGG R07168.
- L-methionine zwitterion + (6S)-5,6,7,8-tetrahydrofolate <=> homocysteine zwitterion + 5-methyltetrahydrofolate(2-) in the intracellular. 5-Methyltetrahydrofolate:L-homocysteine S-methyltransferase (EC 2.1.1.13, 2.1.1.14), encoded by metE. KEGG R00946.
- 2 H(+) + 2 reduced ferredoxin + (6R)-5,10-methylenetetrahydrofolate <=> 2 oxidized ferredoxin + 5-methyltetrahydrofolate(2-) in the intracellular. 5-methyltetrahydrofolate:ferredoxin oxidoreductase (EC 1.5.7.1), encoded by metF. KEGG R01217.
- H(+) + 5-methyltetrahydrofolate(2-) + dimethyl sulfide <=> trimethylsulfonium + (6S)-5,6,7,8-tetrahydrofolate in the intracellular. Trimethylsulfonium:tetrahydrofolate N-methyltransferase (EC 2.1.1.19), no gene assigned. KEGG R02573.
- H(+) + N(2)-formyl-N(1)-(5-phospho-D-ribosyl)glycinamide(2-) + (6S)-5,6,7,8-tetrahydrofolate <=> 10-formyltetrahydrofolate(2-) + N(1)-(5-phospho-D-ribosyl)glycinamide(1-) in the intracellular. 10-Formyltetrahydrofolate:5'-phosphoribosylglycinamide formyltransferase (EC 2.1.2.2), encoded by purN or purN or purH or MetaCyc_GHY4_2667_MONOMER or MetaCyc_GHY4_4218_MONOMER. KEGG R04325.
- 10-formyltetrahydrofolate(2-) + 5-amino-1-(5-phospho-D-ribosyl)imidazole-4-carboxamide(2-) <=> 5-formamido-1-(5-phospho-D-ribosyl)imidazole-4-carboxamide(2-) + (6S)-5,6,7,8-tetrahydrofolate in the intracellular. 10-Formyltetrahydrofolate:5'-phosphoribosyl-5-amino-4-imidazolecarboxamide formyltransferase (EC 2.1.2.3), encoded by purH or purN or purN or MetaCyc_GHY4_630_MONOMER. KEGG R04560.
- (6R)-5,10-methylenetetrahydrofolate + H2O + glycine <=> L-serine + (6S)-5,6,7,8-tetrahydrofolate in the intracellular. 5,10-Methylenetetrahydrofolate:glycine hydroxymethyltransferase (EC 2.1.2.1), encoded by glyA or gcvT or MetaCyc_GHY4_3286_MONOMER or MetaCyc_GHY4_4216_MONOMER. KEGG R00945.
- NH4(+) + dihydrolipoylprotein + (6R)-5,10-methylenetetrahydrofolate <=> (6S)-5,6,7,8-tetrahydrofolate + S(8)-aminomethyldihydrolipoylprotein in the intracellular. S-aminomethyldihydrolipoylprotein:(6S)-tetrahydrofolate aminomethyltransferase (ammonia-forming) (EC 2.1.2.10), encoded by gcvT or glyA. KEGG R04125.
- H2O + 10-formyltetrahydrofolate(2-) <=> H(+) + formate + (6S)-5,6,7,8-tetrahydrofolate in the intracellular. 10-Formyltetrahydrofolate amidohydrolase (EC 3.5.1.10), encoded by purU or MetaCyc_GHY4_2487_MONOMER. KEGG R00944.
- ATP + formate + (6S)-5,6,7,8-tetrahydrofolate <=> 10-formyltetrahydrofolate(2-) + ADP + phosphate in the intracellular. Formate:tetrahydrofolate ligase (ADP-forming) (EC 3.5.4.9, 6.3.4.3), encoded by purH or purN or purN or MetaCyc_GHY4_3332_MONOMER. KEGG R00943.
- H2O + (6R)-5,10-methenyltetrahydrofolate <=> H(+) + 10-formyltetrahydrofolate(2-) in the intracellular. 5,10-Methenyltetrahydrofolate 5-hydrolase (decyclizing) (EC 3.5.4.9, 6.3.4.3), encoded by folD or MetaCyc_GHY4_3332_MONOMER. KEGG R01655.
- (6S)-5,6,7,8-tetrahydrofolate + N-formylmethionyl-tRNA(fMet) <=> 10-formyltetrahydrofolate(2-) + Met-tRNA(Met) in the intracellular. 10-Formyltetrahydrofolate:L-methionyl-tRNA N-formyltransferase (EC 2.1.2.9), encoded by fmt. KEGG R03940.
- H2O + N(1)-(5-phospho-D-ribosyl)glycinamide(1-) + (6R)-5,10-methenyltetrahydrofolate <=> 2 H(+) + N(2)-formyl-N(1)-(5-phospho-D-ribosyl)glycinamide(2-) + (6S)-5,6,7,8-tetrahydrofolate in the intracellular. R04326 (EC 2.1.2.2), encoded by purN or purN. KEGG R04326.
- 2 H(+) + 2 NADH(2-) + folate <=> (6S)-5,6,7,8-tetrahydrofolate + 2 NAD(+) in the intracellular. 5,6,7,8-tetrahydrofolate:NAD+ oxidoreductase (EC 1.5.1.3), encoded by folA. KEGG R00937.
- (6R)-5,10-methylenetetrahydrofolate + NAD(+) <=> NADH(2-) + (6R)-5,10-methenyltetrahydrofolate in the intracellular. 5,10-methylenetetrahydrofolate:NAD+ oxidoreductase (EC 1.5.1.15, 1.5.1.5), encoded by folD or MetaCyc_GHY4_3332_MONOMER. KEGG R01218.
- (6R)-5,10-methylenetetrahydrofolate + NADP(+) <=> (6R)-5,10-methenyltetrahydrofolate + NADPH in the intracellular. 5,10-methylenetetrahydrofolate:NADP+ oxidoreductase (EC 1.5.1.5), encoded by folD or MetaCyc_GHY4_3332_MONOMER. KEGG R01220.
- H(+) + ATP + 5-Formyltetrahydrofolate <=> H(+) + (6R)-5,10-methenyltetrahydrofolate + ADP + phosphate in the intracellular. 5-Formyltetrahydrofolate cyclo-ligase (ADP-forming) (EC 6.3.3.2), encoded by XNC1_RS04660. KEGG R02301.
- H2O + (6R)-5,10-methenyltetrahydrofolate <=> H(+) + 5-Formyltetrahydrofolate in the intracellular. S-Aminomethyldihydrolipoylprotein:(6S)-tetrahydrofolate aminomethyltransferase (ammonia-forming) (EC 2.1.2.10), encoded by gcvT. KEGG R02300.
- 2 H(+) + 2 NADPH + folate <=> 2 NADP(+) + (6S)-5,6,7,8-tetrahydrofolate in the intracellular. 5,6,7,8-tetrahydrofolate:NADP+ oxidoreductase (EC 1.5.1.3), encoded by folA. KEGG R00940.
- L-glutamate + 5-formimidoyltetrahydrofolate(2-) <=> N-formimidoyl-L-glutamate(1-) + (6S)-5,6,7,8-tetrahydrofolate in the intracellular. 5-Formiminotetrahydrofolate:L-glutamate N-formiminotransferase (EC 2.1.2.5, 4.3.1.4), encoded by hutG. KEGG R02287.
- D-alanine zwitterion + (6R)-5,10-methylenetetrahydrofolate + H2O <=> 2-methylserine zwitterion + (6S)-5,6,7,8-tetrahydrofolate in the intracellular. 5,10-Methylenetetrahydrofolate:D-alanine 2-hydroxymethyltransferase (EC 2.1.2.7), encoded by gcvT or glyA. KEGG R01225.

Genes: purN, purH, MetaCyc_GHY4_2667_MONOMER, MetaCyc_GHY4_4218_MONOMER, MetaCyc_GHY4_630_MONOMER, thyA, MetaCyc_GHY4_4028_MONOMER, glyA, gcvT, MetaCyc_GHY4_3286_MONOMER, MetaCyc_GHY4_4216_MONOMER, purU, MetaCyc_GHY4_2487_MONOMER, folA, MetaCyc_GHY4_4048_MONOMER, metF, MetaCyc_GHY4_261_MONOMER, folD, MetaCyc_GHY4_3332_MONOMER, XNC1_RS04660, fmt, hutG, metE